Tropane, piperidine and pyridine alkaloid biosynthesis in Riemerella anatipestifer (strain ATCC 11845 / DSM 15868 / JCM 9532 / NCTC 11014)
Subsystem of Path2Models BMID000000141249, a genome-scale metabolic model of Riemerella anatipestifer (strain ATCC 11845 / DSM 15868 / JCM 9532 / NCTC 11014). It holds 2 reactions and 3 genes.
The model assigns no subsystems; reactions are grouped by the KEGG pathway of their KEGG reaction, so a group may be only a fragment of its pathway. Arrows are two-way because the pipeline did not curate directions.

reaction | equation | compartment | EC | gene rule | PMID
L-Phenylalanine:2-oxoglutarate aminotransferase | 2-oxoglutarate + L-phenylalanine <=> keto-phenylpyruvate + L-glutamate | intracellular | 2.6.1.1, 2.6.1.24, 2.6.1.42, 2.6.1.5, 2.6.1.57, 2.6.1.58, 2.6.1.60, 2.6.1.7, 2.6.1.9 | RIEAN_RS00525 [Riean_0108] or RIEAN_RS03420 [Riean_0681] or RIEAN_RS05700 [Riean_1125] | -
L-phenylalanine:pyruvate aminotransferase | pyruvate + L-phenylalanine <=> keto-phenylpyruvate + L-alanine zwitterion | intracellular | 2.6.1.58 | RIEAN_RS00525 [Riean_0108] or RIEAN_RS03420 [Riean_0681] or RIEAN_RS05700 [Riean_1125] | -

Genes: RIEAN_RS00525, RIEAN_RS03420, RIEAN_RS05700